One subsystem of (lab-lplawcfs1)-(Lactobacillus_plantarum_WCFS1_includingChargeChemForm).seqplus (SystemsBioinformatics/metadraft), a genome-scale metabolic model of Lactiplantibacillus plantarum WCFS1: 39 reactions and 41 genes.
The model file names no subsystems; reactions are grouped by the subsystem or pathway that their identifiers have in BiGG, VMH, KEGG or MetaCyc, so a group may be only a fragment of its pathway.

1. 4 amino 4 deoxychorismate synthase, EC 2.6.1.85
   L Glutamine + Chorismate → L Glutamate + 4 amino 4 deoxychorismate  (cytosol)
   Genes: PROTEIN_ASSOCIATION: SUBSYSTEM: S_PROTEIN_CLASS:

2. 4 aminobenzoate synthase, EC 4.1.3.38
   4 amino 4 deoxychorismate → Pyruvate + H + 4 Aminobenzoate  (cytosol)
   Genes: PROTEIN_ASSOCIATION: SUBSYSTEM: S_PROTEIN_CLASS:

3. 1 deoxy D xylulose 5 phosphate synthase, EC 2.2.1.7
   Pyruvate + H + Glyceraldehyde 3 phosphate → 1 deoxy D xylulose 5 phosphate + CO2  (cytosol)
   Genes: lp_2610

4. Glutamyl tRNA synthetase, EC 6.1.1, 6.1.1.17, 6.1.1.24
   L Glutamate + tRNA Glu + ATP → Diphosphate + L Glutamyl tRNA Glu + H + AMP  (cytosol)
   Genes: lp_0609

5. dihydrofolate synthase, EC 6.3.2.12, 6.3.2.17
   L Glutamate + ATP + Dihydropteroate → Phosphate + ADP + H + 7 8 Dihydrofolate  (cytosol)
   Genes: lp_2321 or lp_3296

6. dihydrofolate reductase, EC 1.5.1.3
   Nicotinamide adenine dinucleotide phosphate reduced + H + 7 8 Dihydrofolate ⇌ NADP+ + 5 6 7 8 Tetrahydrofolate  (cytosol)
   Genes: lp_1869

7. aspartate 1 decarboxylase, EC 4.1.1.11, 4.1.1.15
   H + L Aspartate → beta Alanine + CO2  (cytosol)
   Genes: lp_0579

8. molybdopterin synthase
   Precursor Z in molybdenum cofactor biosynthesis + 2 MPT synthase sulfurylated small subunit MoaD SH + H2O → molybdopterin + 2 MPT synthase small subunit MoaD + 3 H  (cytosol)
   Genes: lp_1478 and lp_1479

9. molybdenum cofactor synthase
   molybdopterin ⇌ Molybdenum cofactor  (cytosol)
   Genes: lp_1494

10. isopentenyl diphosphate D isomerase, EC 5.3.3.2
   Isopentenyl diphosphate ⇌ Dimethylallyl diphosphate  (cytosol)
   Genes: lp_1732

11. dimethylallyltranstransferase, EC 2.5.1.1
   Isopentenyl diphosphate + Dimethylallyl diphosphate → Diphosphate + Geranyl diphosphate  (cytosol)
   Genes: lp_1602

12. geranyltranstransferase, EC 2.5.1.10
   Geranyl diphosphate + Isopentenyl diphosphate → Diphosphate + Farnesyl diphosphate  (cytosol)
   Genes: lp_1602

13. Undecaprenyl diphosphate synthase, EC 2.5.1, 2.5.1.31, 2.5.1.
   Farnesyl diphosphate + 8 Isopentenyl diphosphate → 8 Diphosphate + Undecaprenyl diphosphate  (cytosol)
   Genes: lp_2051 and lp_1066 and lp_1134

14. NAD nucleosidase, EC 3.2.2.5, 3.2.2.6, 3.5.1.-
   H2O + NAD+ → Nicotinamide + H + ADPribose  (cytosol)
   Genes: PROTEIN_ASSOCIATION: SUBSYSTEM: S_PROTEIN_CLASS: 3.2.2.5

15. NAD kinase, EC 2.7.1.23
   NAD+ + ATP → ADP + H + NADP+  (cytosol)
   Genes: lp_2222

16. hydroxyethylthiazole kinase, EC 2.7.1.50
   4 Methyl 5 2 hydroxyethyl thiazole + ATP → ADP + H + 4 Methyl 5 2 phosphoethyl thiazole  (cytosol)
   Genes: lp_0113

17. thiamine phosphate diphosphorylase, EC 2.5.1.3
   4 Methyl 5 2 phosphoethyl thiazole + H + 2 Methyl 4 amino 5 hydroxymethylpyrimidine diphosphate → Diphosphate + Thiamin monophosphate  (cytosol)
   Genes: lp_0115

18. NAD synthase nh4, EC 6.3.1.5, 6.3.5.1
   Ammonium + Deamino NAD + ATP → Diphosphate + H + NAD+ + AMP  (cytosol)
   Genes: lp_0566

19. 3 4 Dihydroxy 2 butanone 4 phosphate, EC 4.1.99.12
   D Ribulose 5 phosphate → 3 4 dihydroxy 2 butanone 4 phosphate + H + Formate  (cytosol)
   Genes: lp_1437

20. 4 cytidine 5 diphospho 2 C methyl D erythritol kinase, EC 2.7.1.148
   4 cytidine 5 diphospho 2 C methyl D erythritol + ATP → ADP + H + 2 phospho 4 cytidine 5 diphospho 2 C methyl D erythritol  (cytosol)
   Genes: lp_0460

21. flavin reductase, EC 1.5.1.30, 1.5.1.41
   Nicotinamide adenine dinucleotide phosphate reduced + H + Riboflavin → Reduced riboflavin + NADP+  (cytosol)
   Genes: lp_0829

22. phosphopantothenoylcysteine decarboxylase, EC 4.1.1.36
   H + N R 4 Phosphopantothenoyl L cysteine → CO2 + Pantetheine 4 phosphate  (cytosol)
   Genes: lp_1614

23. GTP diphosphokinase, EC 2.7.6.5
   ATP + GTP → Guanosine 3 diphosphate 5 triphosphate + H + AMP  (cytosol)
   Genes: lp_1987 or lp_0293 or lp_2223

24. hydroxymethylpyrimidine kinase ATP, EC 2.7.1.49
   ATP + 4 Amino 5 hydroxymethyl 2 methylpyrimidine → ADP + H + 4 Amino 2 methyl 5 phosphomethylpyrimidine  (cytosol)
   Genes: lp_0114

25. phosphomethylpyrimidine kinase, EC 2.7.4.7
   ATP + 4 Amino 2 methyl 5 phosphomethylpyrimidine → ADP + 2 Methyl 4 amino 5 hydroxymethylpyrimidine diphosphate  (cytosol)
   Genes: lp_0114

26. glutathione synthase, EC 6.3.2.3
   gamma L Glutamyl L cysteine + Glycine + ATP → ADP + Reduced glutathione + H + Phosphate  (cytosol)
   Genes: lp_2336

27. dephospho CoA kinase, EC 2.7.1.24
   Dephospho CoA + ATP → ADP + H + CoA  (cytosol)
   Genes: lp_1510

28. 3 octaprenyl 4 hydroxybenzoate carboxy lyase, EC 4.1.1.98
   H + 3 Octaprenyl 4 hydroxybenzoate → 2 Octaprenylphenol + CO2  (cytosol)
   Genes: lp_0271

29. 2 dehydropantoate 2 reductase, EC 1.1.1.169
   2 Dehydropantoate + Nicotinamide adenine dinucleotide phosphate reduced + H → R Pantoate + NADP+  (cytosol)
   Genes: lp_2532 or lp_2788

30. pantothenate kinase, EC 2.7.1.33
   R Pantothenate + ATP → ADP + H + D 4 Phosphopantothenate  (cytosol)
   Genes: lp_0913

31. riboflavin kinase, EC 2.7.1.26
   ATP + Riboflavin → ADP + H + flavin mononucleotide  (cytosol)
   Genes: lp_0850 or lp_2031

32. FMN adenylyltransferase, EC 2.7.7.2
   H + ATP + flavin mononucleotide → Diphosphate + FAD  (cytosol)
   Genes: lp_0850 or lp_2031

33. GTP cyclohydrolase I, EC 3.5.4.16
   H2O + GTP → 2 Amino 4 hydroxy 6 erythro 1 2 3 trihydroxypropyl dihydropteridine triphosphate + H + Formate  (cytosol)
   Genes: lp_3297

34. Dihydroneopterin triphosphate pyrophosphatase, EC 3.6.1.67
   H2O + 2 Amino 4 hydroxy 6 erythro 1 2 3 trihydroxypropyl dihydropteridine triphosphate → Dihydroneopterin monophosphate + Diphosphate  (cytosol)
   Genes: lp_3295

35. Dihydroneopterin monophosphate dephosphorylase, EC 3.6.1, 3.6.1.-
   Dihydroneopterin monophosphate + H2O → H + 2 Amino 4 hydroxy 6 D erythro 1 2 3 trihydroxypropyl 7 8 dihydropteridine + Phosphate  (cytosol)
   Genes: PROTEIN_ASSOCIATION: SUBSYSTEM: S_PROTEIN_CLASS:

36. Pyridoxal 5 phosphate phosphatase, EC 3.1.3.74
   H2O + H + Pyridoxal 5 phosphate → Phosphate + Pyridoxal  (cytosol)
   Genes: PROTEIN_ASSOCIATION: SUBSYSTEM: S_PROTEIN_CLASS:

37. pyridoxal kinase Pyridoxal, EC 2.7.1.35
   Pyridoxal + ATP → ADP + 2 H + Pyridoxal 5 phosphate  (cytosol)
   Genes: lp_0863

38. pyridoxal kinase Pyridoxamine, EC 2.7.1.35
   ATP + Pyridoxamine → Pyridoxamine 5 phosphate + ADP + H  (cytosol)
   Genes: lp_0863

39. hypothetical enzyme, EC 3.1.3.74
   H2O + Pyridoxamine 5 phosphate → Pyridoxamine + Phosphate  (cytosol)
   Genes: PROTEIN_ASSOCIATION: SUBSYSTEM: S_PROTEIN_CLASS:

Subsystem: Cofactor and Prosthetic Group Biosynthesis